Arginine and proline metabolism in Saccharomyces cerevisiae S288C
Subsystem of tarmodooiiiuuu (hongzhonglu/AlphaGEM), a genome-scale metabolic model of Saccharomyces cerevisiae S288C. It holds 23 reactions and 16 genes.

1. adenosylmethionine decarboxylase (r_0145), EC 4.1.1.50
   H+ + S-adenosyl-L-methionine => CO2 + S-adenosylmethioninamine  (cytosol)
   Genes: Q9P7E3
   Evidence: PMID 3087344

2. spermidine synthase (r_1001), EC 2.5.1.16
   putrescine + S-adenosylmethioninamine => 5'-S-methyl-5'-thioadenosine + H+ + spermidine  (cytosol)
   Genes: Q09741

3. deoxyhypusine synthase, cytosolic/mitochondrial (r_0331), EC 2.5.1.46
   H2O [cytosol] + spermidine [cytosol] + ubiquinone-6 [mitochondrion] => 4-aminobutanal [cytosol] + trimethylenediamine [cytosol] + ubiquinol-6 [mitochondrion]
   Genes: O94337

4. spermidine acetyltransferase (r_2050)
   acetyl-CoA + spermidine => CoA + H+ + N(1)-acetylspermidine  (cytosol)

5. amidase (r_0199), EC 6.3.5.7
   4-guanidinobutanamide + H2O => 4-guanidinobutanoic acid + ammonium  (cytosol)
   Genes: O59805 or O94509

6. Aminobutyraldehyde dehydrogenase (r_0201), EC 1.2.1.5
   4-aminobutanal + H2O + NAD => gamma-aminobutyrate + 2 H+ + NADH  (mitochondrion)
   Genes: O59808

7. L-1-pyrroline-3-hydroxy-5-carboxylate dehydrogenase (r_0672), EC 1.2.1.88
   1-pyrroline-3-hydroxy-5-carboxylic acid + 2 H2O + NAD <=> erythro-4-hydroxy-L-glutamic acid + H+ + NADH  (mitochondrion)
   Genes: O74766

8. L-4-hydroxyglutamate semialdehyde dehydrogenase (r_0673), EC 1.2.1.88
   H2O + L-4-hydroxyglutamic semialdehyde + NAD <=> erythro-4-hydroxy-L-glutamic acid + 2 H+ + NADH  (mitochondrion)
   Genes: O74766

9. L-erythro-4-hydroxyglutamate:2-oxoglutarate aminotransferase (r_0682), EC 2.6.1.1
   2-oxoglutarate + erythro-4-hydroxy-L-glutamic acid => 4-hydroxy-2-oxoglutarate + L-glutamate  (mitochondrion)
   Genes: O94320

10. L-erythro-4-hydroxyglutamate:2-oxoglutarate aminotransferase (r_0681), EC 2.6.1.1
   2-oxoglutarate + erythro-4-hydroxy-L-glutamic acid => 4-hydroxy-2-oxoglutarate + L-glutamate  (cytosol)
   Genes: O42652

11. glutamate 5-kinase (r_0468), EC 2.7.2.11
   ATP + L-glutamate => ADP + L-gamma-glutamyl phosphate  (cytosol)
   Genes: O13810

12. glutamate-5-semialdehyde dehydrogenase (r_0473), EC 1.2.1.41
   H+ + L-gamma-glutamyl phosphate + NADPH => L-glutamic 5-semialdehyde + NADP(+) + phosphate  (cytosol)
   Genes: Q9UT44

13. L-glutamate 5-semialdehyde dehydratase (r_1887)
   L-glutamic 5-semialdehyde <=> 1-pyrroline-5-carboxylate + H+ + H2O  (cytosol)

14. pyrroline-5-carboxylate reductase (r_0957), EC 1.5.1.2
   1-pyrroline-5-carboxylate + 2 H+ + NADPH => L-proline + NADP(+)  (cytosol)
   Genes: Q9P7Y7

15. L-erythro-4-hydroxyglutamate:2-oxoglutarate aminotransferase (r_0683), EC 2.6.1.1
   2-oxoglutarate + erythro-4-hydroxy-L-glutamic acid => 4-hydroxy-2-oxoglutarate + L-glutamate  (compartment p)
   Genes: O42652

16. L-hydroxyproline reductase (NADP) (r_0687), EC 1.5.1.2
   1-pyrroline-3-hydroxy-5-carboxylic acid + 2 H+ + NADPH => NADP(+) + trans-4-hydroxy-L-proline  (cytosol)
   Genes: Q9P7Y7

17. ornithine decarboxylase (r_0817), EC 4.1.1.17
   H+ + ornithine => CO2 + putrescine  (cytosol)
   Genes: Q9UQW9

18. ornithine transaminase (r_0819), EC 2.6.1.13
   2-oxoglutarate + ornithine => L-glutamate + L-glutamic 5-semialdehyde  (cytosol)
   Genes: O94562

19. proline oxidase (NAD) (r_0940), EC 1.5.5.2
   FAD + L-proline => 1-pyrroline-5-carboxylate + FADH2  (mitochondrion)
   Genes: O74524

20. diamine transaminase (r_1739)
   acetyl-CoA + spermine => CoA + H+ + N(1)-acetylspermine  (cytosol)
   Genes: Q9UT25

21. L-1-pyrroline-3-hydroxy-5-carboxylate spontaneous conversion to L-4-hydroxyglutamate semialdehyde (r_1871)
   1-pyrroline-3-hydroxy-5-carboxylic acid + H+ + H2O => L-4-hydroxyglutamic semialdehyde  (mitochondrion)

22. R07420 (r_4363)
   N-phosphocreatine => phosphate + creatinine  (cytosol)
   Note: added after the Biolog update (PR #149); seed:rxn05129;N-phosphocreatine_P Source

23. ATP:L-arginine Nomega-phosphotransferase (r_4366), EC 2.7.3.3
   ADP + H+ + N(omega)-phospho-L-arginine <=> ATP + L-arginine  (cytosol)
   Note: added after the Biolog update (PR #149); rhea:22940;N(omega)-phospho-L-arginine_P Source

Genes: Q9P7E3, O59805, O94509, O59808, O94337, O13810, Q9UT44, O74766, O42652, O94320, Q9P7Y7, Q9UQW9, O94562, O74524, Q09741, Q9UT25